One subsystem of AGORA2 Bacillus subtilis subsp natto BEST195, a genome-scale metabolic model of Bacillus subtilis subsp natto BEST195, version 2.01: 3 reactions and 3 genes.

- formaldehyde + D-ribulose 5-phosphate(2-) <=> D-arabino-6-Phospho-hex-3-ulose in the cytosol. D-arabino-3-Hexulose 6-phosphate formaldehyde-lyase (EC 4.1.2.43), encoded by BSNT_RS02015.
- D-arabino-6-Phospho-hex-3-ulose <=> D-Fructose 6-phosphate in the cytosol. 6-phospho-3-hexuloisomerase (EC 5.3.1.27), encoded by BSNT_RS02010.
- S-(hydroxymethyl)glutathione(1-) + Nicotinamide adenine dinucleotide phosphate <=> S-formylglutathionate(1-) + proton + Nicotinamide adenine dinucleotide phosphate - reduced in the cytosol. S-(hydroxymethyl)glutathione:NADP+ oxidoreductase (EC 1.1.1.284), encoded by BSNT_RS21485.

Genes: BSNT_RS02010, BSNT_RS02015, BSNT_RS21485

Subsystem: Methane metabolism